TRUNC_070 (petemeng/metagenomics-best-practices): L-leucine degradation I
Organism: an organism or community that the file does not name
5 reactions and 1 gene.

reaction | equation | compartment | EC | gene rule | PMID
L-Leucine:2-oxoglutarate aminotransferase | 2-Oxoglutarate + L-Leucine ⇌ L-Glutamate + 4MOP | cytosol | 2.6.1.42 | - | -
L-Valine:2-oxoglutarate aminotransferase | 2-Oxoglutarate + L-Valine ⇌ L-Glutamate + 3-Methyl-2-oxobutanoate | cytosol | 2.6.1.42 | - | -
L-Isoleucine:2-oxoglutarate aminotransferase | 2-Oxoglutarate + L-Isoleucine ⇌ L-Glutamate + 3MOP | cytosol | 2.6.1.42 | - | -
3-Methylbutanoyl-CoA:(acceptor) 2,3-oxidoreductase | H+ + FAD + Isovaleryl-CoA → FADH2 + Dimethylacryloyl-CoA | cytosol | 1.3.8.7 | - | -
3-Methylcrotonoyl-CoA:carbon-dioxide ligase (ADP-forming) | ATP + H2CO3 + Dimethylacryloyl-CoA → H+ + ADP + Phosphate + 3-Methylglutaconyl-CoA | cytosol | 6.4.1.4 | TRUNC_070__k141_21507_57 | -